Ether lipid metabolism in Streptomyces coelicolor A3(2)
Subsystem of sco_target_model_sco_complete (kaist-sbml/gem), a genome-scale metabolic model of Streptomyces coelicolor A3(2). It holds 5 reactions and 14 genes.

1. Plasmenylethanolamine ethanolamine phosphohydrolase (R07381)
   phosphoethanolamine + H+ + 1-Alkenyl-2-acylglycerol <=> O-1-Alk-1-enyl-2-acyl-sn-glycero-3-phosphoethanolamine + H2O  (cytoplasm)
   Genes: SCO6691

2. plasmenylethanolamine 2-acylhydrolase (R07379)
   1-(1-Alkenyl)-sn-glycero-3-phosphoethanolamine + Fatty <=> H2O + O-1-Alk-1-enyl-2-acyl-sn-glycero-3-phosphoethanolamine  (cytoplasm)
   Genes: SCO4356 or SCO6774 or SCO3078 or SCO1253 or SCO2892 or SCO2392 or SCO1881 or SCO7513 or SCO0431

3. 1-Alkyl-2-acetyl-sn-glycero-3-phosphocholine acetohydrolase (R04452)
   1-Organyl-2-lyso-sn-glycero-3-phosphocholine + H+ + Acetate <=> 2-Acetyl-1-alkyl-sn-glycero-3-phosphocholine + H2O  (cytoplasm)
   Genes: SCO4368 or SCO3219

4. 1-Alkyl-2-acyl-sn-glycero-3-phosphate phosphohydrolase (R04162)
   H2O + 2-Acyl-1-alkyl-sn-glycero-3-phosphate <=> 1-alkyl-2-acylglycerol + Phosphate  (cytoplasm)
   Genes: SCO6511 or SCO6355

5. plasmanylcholine 2-acylhydrolase (R07387)
   1-Organyl-2-lyso-sn-glycero-3-phosphocholine + Fatty <=> H2O + 1-Radyl-2-acyl-sn-glycero-3-phosphocholine  (cytoplasm)
   Genes: SCO4356 or SCO6774 or SCO3078 or SCO1253 or SCO2892 or SCO2392 or SCO1881 or SCO7513 or SCO0431

Genes: SCO6691, SCO4356, SCO6774, SCO3078, SCO1253, SCO2892, SCO2392, SCO1881, SCO7513, SCO0431, SCO4368, SCO3219, SCO6511, SCO6355